Path2Models BMID000000142756: Sulfur metabolism
Organism: Streptococcus suis D9
4 reactions and 4 genes.
The model assigns no subsystems; reactions are grouped by the KEGG pathway of their KEGG reaction, so a group may be only a fragment of its pathway. Arrows are two-way because the pipeline did not curate directions.

- acetate + L-cysteine zwitterion <-> O-acetyl-L-serine zwitterion + hydrogen sulfide in the intracellular. O3-acetyl-L-serine:hydrogen-sulfide 2-amino-2-carboxyethyltransferase (EC 2.5.1.47, 2.5.1.49, 2.5.1.65, 4.2.99.8), encoded by SSUD9_0454.
- CoA + O-acetyl-L-serine zwitterion <-> acetyl-CoA(4-) + L-serine in the intracellular. acetyl-CoA:L-serine O-acetyltransferase (EC 2.3.1.30), encoded by SSUD9_1948.
- O-succinyl-L-homoserinate(1-) + hydrogen sulfide <-> homocysteine zwitterion + succinate(2-) in the intracellular. O4-succinyl-L-homoserine:hydrogen sulfide S-(3-amino-3-carboxypropyl)transferase (EC 2.5.1.-, 2.5.1.48, 4.2.99.9), encoded by SSUD9_1554.
- CoA + O-succinyl-L-homoserinate(1-) <-> L-homoserine zwitterion + succinyl-CoA(5-) in the intracellular. Succinyl-CoA:L-homoserine O-succinyltransferase (EC 2.3.1.46), encoded by SSUD9_0686.

Genes: SSUD9_1554, SSUD9_0454, SSUD9_1948, SSUD9_0686